draft (petemeng/metagenomics-best-practices): Amino acid metabolism: Valine, Leucine and Isoleucine biosynthesis
Organism: an organism or community that the file does not name
3 reactions and 2 genes.
The model file names no subsystems; reactions are grouped by the subsystem or pathway that their identifiers have in BiGG, VMH, KEGG or MetaCyc, so a group may be only a fragment of its pathway.

1. Acetolactate synthase (step 2) (ACLSb)
   2-(alpha-Hydroxyethyl)thiamine diphosphate + Pyruvate => (S)-2-Acetolactate + Thiamine diphosphate  (cytosol)
   Genes: SGB_021__k141_35556_7

2. Ketol-acid reductoisomerase (KARI_1)
   (S)-2-Aceto-2-hydroxybutanoate => (R)-3-Hydroxy-3-methyl-2-oxopentanoate  (cytosol)
   Genes: SGB_021__k141_79_21

3. Ketol-acid reductoisomerase, (R)-2,3-Dihydroxy-3-methylpentanoate forming (KARI_23dhmp_1)
   (R)-3-Hydroxy-3-methyl-2-oxopentanoate + H+ + NADPH => (R)-2,3-Dihydroxy-3-methylpentanoate + NADP+  (cytosol)
   Genes: SGB_021__k141_79_21

Genes: SGB_021__k141_35556_7, SGB_021__k141_79_21